Citric acid cycle in an organism or community that the file does not name
Subsystem of panLactobacillus_iners (korem-lab/pymgpipe), a genome-scale metabolic model of an organism or community that the file does not name. It holds 5 reactions.

1. ITP oxaloacetate carboxy lyase adding ITP phosphoenolpyruvate forming (OAACL)
   ITP(3-) + Oxaloacetate ⇌ CO2 + IDP(3-) + Phosphoenolpyruvate  (cytosol)

2. fumarate reductase (FRD2)
   Fumarate + Menaquinol 8 → Menaquinone 8 + Succinate  (cytosol)

3. succinate dehydrogenase (SUCD1), EC 1.3.5.1
   FAD + Succinate ⇌ FADH2 + Fumarate  (cytosol)

4. fumarate reductase (FRD3), EC 1.3.99.1
   2-Demethylmenaquinol 8 + Fumarate → 2-Demethylmenaquinone 8 + Succinate  (cytosol)

5. fumarate reductase (FRD7)
   Fumarate + Ubiquinol-8 → Ubiquinone-8 + Succinate  (cytosol)